One subsystem of AGORA2 Salmonella enterica subsp enterica serovar Paratyphi B str SPB7, a genome-scale metabolic model of Salmonella enterica subsp enterica serovar Paratyphi B str SPB7, version 2.01: 9 reactions and 16 genes.

reaction | equation | compartment | EC | gene rule | PMID
2-Dehydro-3-deoxy-L-arabinonate hydro-lyase | 2-Dehydro-3-deoxy-L-pentonate => 2,5-Dioxopentanoate + H2O | cytosol | 4.2.1.43 | SPAB_RS03800 or WP_000048160.1 | -
L-ascorbate 6-phosphate lactonase | L-ascorbate-6-phosphate + H2O => 3-keto-L-gulonate-6-phosphate + H+ | cytosol | 3.1.1.- | SPAB_RS22520 | -
galactarate dehydratase | D-Galactarate => 5-Dehydro-4-deoxy-D-glucarate + H2O | cytosol | 4.2.1.42 | (SPAB_RS16470 or WP_000739136.1) or (WP_000697846.1 or SPAB_RS19790 or SPAB_RS03860 or WP_000822147.1) | -
5-Dehydro-4-deoxy-D-glucarate hydro-lyase (decarboxylating), irreversible | 5-Dehydro-4-deoxy-D-glucarate + H+ => 2,5-Dioxopentanoate + CO2 + H2O | cytosol | - | WP_000565903.1 | -
5-dehydro-4-deoxyglucarate aldolase | 5-Dehydro-4-deoxy-D-glucarate => 2-Hydroxy-3-oxopropanoate + Pyruvate | cytosol | 4.1.2.20 | SPAB_RS16465 | -
2-dehydro-3-deoxyglucarate aldolase (EC 4.1.2.20) | 2-Hydroxy-3-oxopropanoate + Pyruvate <=> 2-Dehydro-3-deoxy-D-glucarate | cytosol | 4.1.2.20 | SPAB_RS16465 | -
glucarate dehydratase | D-glucarate(2-) => 5-Dehydro-4-deoxy-D-glucarate + H2O | cytosol | 4.2.1.40 | (WP_071526805.1 or WP_000107113.1 or SPAB_RS14995) or WP_000282953.1 | -
D-glucarate hydro-lyase | D-glucarate(2-) => 2-Dehydro-3-deoxy-D-glucarate + H2O | cytosol | 4.2.1.40 | (WP_071526805.1 or SPAB_RS14995 or WP_000107113.1) or WP_000282953.1 | -
L-Gulono-1,4-lactone lactonohydrolase | L-gulono-1,4-lactone + H2O <=> L-gulonate + H+ | cytosol | - | WP_000560527.1 | -

Subsystem: Ascorbate and aldarate metabolism